Aminobenzoate degradation in Bacillus cereus VD045
Subsystem of AGORA2 Bacillus cereus VD045, a genome-scale metabolic model of Bacillus cereus VD045, version 2.01. It holds 7 reactions and 19 genes.

1. 4 hydroxybenzoate carboxy lyase phenol forming (4HBZCL)
   4-hydroxybenzoate + H+ <-> CO2 + Phenol  (cytosol)
   Genes: WP_001255003.1 or IIE_RS03095

2. Aryl dialkyl phosphate hydrolase (ADAPH)
   Aryl dialkyl phosphate + H2O <-> Dialkyl phosphate + H+ + Phenol  (cytosol)
   Genes: WP_000687395.1 or IIE_RS18205

3. 4-Nitrophenyl phosphate phosphohydrolase (4NTPPH2), EC 3.1.3.1, 3.1.3.2, 3.1.3.41
   4-nitrophenyl phosphate(2-) + H2O -> H+ + phosphate + 4-Hydroxynitrobenzene, p-Nitrophenol  (cytosol)
   Genes: WP_000434872.1 or IIE_RS03055 or WP_000435017.1 or WP_000714912.1 or IIE_RS10150 or WP_000880691.1 or WP_000454754.1 or WP_000935913.1 or WP_042883392.1 or WP_000347517.1 or WP_000418936.1

4. 4-aminobenzoate,NADPH:oxygen oxidoreductase (1-hydroxylating, decarboxylating) (ABZOOR)
   4-Aminobenzoate + 2 H+ + NADPH + O2 -> 4-Aminophenol + CO2 + H2O + NADP+  (cytosol)
   Genes: IIE_RS12190 or IIE_RS27105

5. 4-aminobenzoate,NADH:oxygen oxidoreductase (1-hydroxylating, decarboxylating) (ABZOR)
   4-Aminobenzoate + 2 H+ + NADH + O2 -> 4-Aminophenol + CO2 + H2O + NAD+  (cytosol)
   Genes: IIE_RS27105 or IIE_RS12190

6. Acylamide aminohydrolase (BZAMAH), EC 3.5.1.4
   Benzamide + H2O -> benzoate + Ammonium  (cytosol)
   Genes: IIE_RS04655

7. Digallate acylhydrolase (DGLTAH)
   Digallate + H2O <-> 2 Gallate + H+  (cytosol)
   Genes: WP_000594877.1

Genes: WP_001255003.1, IIE_RS03095, WP_000434872.1, IIE_RS03055, WP_000435017.1, WP_000714912.1, IIE_RS10150, WP_000880691.1, WP_000454754.1, WP_000935913.1, WP_042883392.1, WP_000347517.1, WP_000418936.1, IIE_RS12190, IIE_RS27105, WP_000687395.1, IIE_RS18205, IIE_RS04655, WP_000594877.1